# Cardiolipin Biosynthesis CL(13:0/13:0/15:0/a-17:0) (SMP0665600)

Organism: Rattus norvegicus
Category: Metabolite Pathway / Metabolic
Propagated by homology from SMP0225089

## Description
Cardiolipin (CL) is an important component of the inner mitochondrial membrane where it constitutes about 20% of the total lipid composition. It is essential for the optimal function of numerous enzymes that are involved in mitochondrial energy metabolism (Wikipedia). Cardiolipin biosynthesis occurs mainly in the mitochondria, but there also exists an alternative synthesis route for CDP-diacylglycerol that takes place in the endoplasmic reticulum. This second route may supplement this pathway. All membrane-localized enzymes are coloured dark green in the image. First, dihydroxyacetone phosphate (or glycerone phosphate) from glycolysis is used by the cytosolic enzyme glycerol-3-phosphate dehydrogenase [NAD(+)] to synthesize sn-glycerol 3-phosphate. Second, the mitochondrial outer membrane enzyme glycerol-3-phosphate acyltransferase esterifies an acyl-group to the sn-1 position of sn-glycerol 3-phosphate to form 1-acyl-sn-glycerol 3-phosphate (lysophosphatidic acid or LPA). Third, the enzyme 1-acyl-sn-glycerol-3-phosphate acyltransferase converts LPA into phosphatidic acid (PA or 1,2-diacyl-sn-glycerol 3-phosphate) by esterifying an acyl-group to the sn-2 position of the glycerol backbone. PA is then transferred to the inner mitochondrial membrane to continue cardiolipin synthesis. Fourth, magnesium-dependent phosphatidate cytidylyltransferase catalyzes the conversion of PA into CDP-diacylglycerol. Fifth, CDP-diacylglycerol--glycerol-3-phosphate 3-phosphatidyltransferase synthesizes phosphatidylglycerophosphate (PGP). Sixth, phosphatidylglycerophosphatase and protein-tyrosine phosphatase dephosphorylates PGP to form phosphatidylglycerol (PG). Last, cardiolipin synthase catalyzes the synthesis of cardiolipin by transferring a phosphatidyl group from a second CDP-diacylglycerol to PG. It requires a divalent metal cation cofactor.

## References
PMID 15057822, PMID 22673903, PMID 15489334, PMID 15632090